BiGGr 562_34018: Pentose phosphate pathway
Organism: Escherichia coli (genome 562.34018)
12 reactions and 14 genes.
The model file names no subsystems; reactions are grouped by the subsystem or pathway that their identifiers have in BiGG, VMH, KEGG or MetaCyc, so a group may be only a fragment of its pathway.

1. glucose 6-phosphate dehydrogenase, EC 1.1.1.363, 1.1.1.49
   D-glucopyranose 6-phosphate(2-) + NADP(3-) ⇌ 6-O-phosphonato-D-glucono-1,5-lactone(2-) + hydron + NADPH(4-)  (cytosol)
   Genes: NCNIDKKO_03739

2. 6-phosphogluconolactonase, EC 3.1.1.31
   6-O-phosphonato-D-glucono-1,5-lactone(2-) + water → 6-phosphonatooxy-D-gluconate + hydron  (cytosol)
   Genes: NCNIDKKO_02392

3. 6-phosphogluconate dehydratase, EC 4.2.1.12
   6-phosphonatooxy-D-gluconate → 2-dehydro-3-deoxy-6-phosphonato-D-gluconate(3-) + water  (cytosol)
   Genes: NCNIDKKO_03738

4. 2-dehydro-3-deoxy-phosphogluconate aldolase, EC 4.1.2.14, 4.1.2.55
   2-dehydro-3-deoxy-6-phosphonato-D-gluconate(3-) → glyceraldehyde 3-phosphate(2-) + pyruvate  (cytosol)
   Genes: NCNIDKKO_03736

5. transaldolase, EC 2.2.1.2
   glyceraldehyde 3-phosphate(2-) + sedoheptulose 7-phosphate(2-) ⇌ D-erythrose 4-phosphate(2-) + beta-D-fructofuranose 6-phosphate(2-)  (cytosol)
   Genes: NCNIDKKO_01541 or NCNIDKKO_04611

6. Sedoheptulose 1,7-bisphosphate D-glyceraldehyde-3-phosphate-lyase, EC 4.1.2, 4.1.2.13
   sedoheptulose 1,7-bisphosphate(4-) ⇌ glycerone phosphate(2-) + D-erythrose 4-phosphate(2-)  (cytosol)
   Genes: NCNIDKKO_05177

7. transketolase, EC 2.2.1.1
   D-erythrose 4-phosphate(2-) + D-xylulose 5-phosphate(2-) ⇌ beta-D-fructofuranose 6-phosphate(2-) + glyceraldehyde 3-phosphate(2-)  (cytosol)
   Genes: NCNIDKKO_05193 or NCNIDKKO_04613

8. transketolase, EC 2.2.1.1
   D-ribofuranose 5-phosphate(2-) + D-xylulose 5-phosphate(2-) ⇌ glyceraldehyde 3-phosphate(2-) + sedoheptulose 7-phosphate(2-)  (cytosol)
   Genes: NCNIDKKO_05193 or NCNIDKKO_04613

9. phosphofructokinase (s7p), EC 2.7.1, 2.7.1.11
   ATP(4-) + sedoheptulose 7-phosphate(2-) → ADP(3-) + hydron + sedoheptulose 1,7-bisphosphate(4-)  (cytosol)
   Genes: NCNIDKKO_05661

10. phosphogluconate dehydrogenase, EC 1.1.1.351, 1.1.1.44
   6-phosphonatooxy-D-gluconate + NADP(3-) → carbon dioxide + NADPH(4-) + D-ribulose 5-phosphate(2-)  (cytosol)
   Genes: NCNIDKKO_04097

11. ribulose 5-phosphate 3-epimerase, EC 5.1.3.1
   D-ribulose 5-phosphate(2-) ⇌ D-xylulose 5-phosphate(2-)  (cytosol)
   Genes: NCNIDKKO_00409

12. ribose-5-phosphate isomerase, EC 5.3.1.6
   D-ribofuranose 5-phosphate(2-) ⇌ D-ribulose 5-phosphate(2-)  (cytosol)
   Genes: NCNIDKKO_05170 or NCNIDKKO_05423

Genes: NCNIDKKO_05661, NCNIDKKO_03736, NCNIDKKO_02392, NCNIDKKO_00409, NCNIDKKO_01541, NCNIDKKO_04611, NCNIDKKO_05193, NCNIDKKO_04613, NCNIDKKO_03738, NCNIDKKO_04097, NCNIDKKO_03739, NCNIDKKO_05177, NCNIDKKO_05170, NCNIDKKO_05423